Pyruvate metabolism in an organism or community that the file does not name
Subsystem of 15070 (SBRG/Pseudomonas_putida_GEMs), a genome-scale metabolic model of an organism or community that the file does not name. It holds 7 reactions and 11 genes.
The model file names no subsystems; reactions are grouped by the subsystem or pathway that their identifiers have in BiGG, VMH, KEGG or MetaCyc, so a group may be only a fragment of its pathway.

reaction | equation | compartment | EC | gene rule | PMID
ACS: acetyl CoA synthetase | Acetate + ATP + CoA => Acetyl-CoA + AMP + Diphosphate | cytosol | 6.2.1.1 | PP_4487 or PP_4702 or PP_3071 | -
ACALD: acetaldehyde dehydrogenase acetylating | Acetaldehyde + CoA + NAD+ <=> Acetyl-CoA + H+ + NADH | cytosol | 1.2.1.10 | pWW0_093 | -
PTAr: phosphotransacetylase | Acetyl-CoA + Phosphate <=> Acetyl phosphate + CoA | cytosol | 2.3.1.8 | PP_0774 | -
ALCD2x: alcohol dehydrogenase ethanol | Ethanol + NAD+ <=> Acetaldehyde + H+ + NADH | cytosol | 1.1.1.1 | PP_3839 or PP_1616 | -
LDH_D: D lactate dehydrogenase | D-Lactate + NAD+ <=> H+ + NADH + Pyruvate | cytosol | 1.1.1.28 | PP_1649 | -
DMALRED: (S)-Malate:(acceptor) oxidoreductase | FAD + L-Malate => FADH2 + Oxaloacetate | cytosol | 1.1.5.4 | PP_0751 or PP_1251 | -
OAADC: oxaloacetate decarboxylase | H+ + Oxaloacetate => CO2 + Pyruvate | cytosol | 4.1.1.3 | PP_1024 | -

Genes: pWW0_093, PP_4487, PP_4702, PP_3071, PP_3839, PP_1616, PP_1649, PP_1024, PP_0774, PP_0751, PP_1251